One subsystem of 1122925.3 (emmamglass/ProbioticsAndWomensHealth), a genome-scale metabolic model of Paenibacillus sanguinis 2301083 = DSM 16941: 3 reactions and 5 genes.
The model file names no subsystems; reactions are grouped by the subsystem or pathway that their identifiers have in BiGG, VMH, KEGG or MetaCyc, so a group may be only a fragment of its pathway.
Identifiers like plut:EI981_21810 are KEGG genes, often of other species, which seem to stand in for this genome's matching genes.

1. Transketolase, Putative, EC 2.2.1.1
   D-fructose-6-phosphate + Glyceraldehyde3-phosphate ⇌ D-Xylulose5-phosphate + D-Erythrose4-phosphate  (cytosol)
   Genes: plut:EI981_21810 or apv:Apar_0129

2. Sedoheptulose 1,7-Bisphosphate D-Glyceraldehyde-3-Phosphate-Lyase, EC 4.1.2.-, 4.1.2.13
   Glycerone-phosphate + D-Erythrose4-phosphate ⇌ Sedoheptulose 1,7-bisphosphate  (cytosol)
   Genes: paen:P40081_32850 or plut:EI981_00585

3. D-fructose-6-phosphate D-erythrose-4-phosphate-lyase (adding phosphate, acetyl-phosphate-forming), EC 4.1.2.22
   6-O-phosphonato-beta-D-fructofuranose + Phosphate → H2O + Acetylphosphate + D-Erythrose4-phosphate  (cytosol)
   Genes: pri:PRIO_0297

Subsystem: Carbon fixation in photosynthetic organisms